Organism: Homo sapiens
Category: Metabolic

## Description
A triglyceride (TG, triacylglycerol, TAG, or triacylglyceride) is an ester derived from glycerol and three fatty acids. Triglycerides are the main constituents of body fat in humans and other animals, as well as vegetable fat. They are also present in the blood to enable the bidirectional transference of adipose fat and blood glucose from the liver, and are a major component of human skin oils. (Wikipedia) De novo biosynthesis of triglycerides is also known as the phosphatidic acid pathway, and it is mainly associated with the liver and adipose tissue. All membrane-localized enzymes are coloured dark green in the image. First, dihydroxyacetone phosphate (or glycerone phosphate) from glycolysis is used by the cytosolic enzyme glycerol-3-phosphate dehydrogenase [NAD(+)] to synthesize sn-glycerol 3-phosphate. Second, the mitochondrial outer membrane enzyme glycerol-3-phosphate acyltransferase esterifies an acyl-group to the sn-1 position of sn-glycerol 3-phosphate to form 1-acyl-sn-glycerol 3-phosphate (lysophosphatidic acid or LPA). The next three steps are localized to the endoplasmic reticulum membrane. The enzyme 1-acyl-sn-glycerol-3-phosphate acyltransferase converts LPA into phosphatidic acid (1,2-diacyl-sn-glycerol 3-phosphate) by esterifying an acyl-group to the sn-2 position of the glycerol backbone. Next, magnesium-dependent phosphatidate phosphatase catalyzes the conversion of phosphatidic acid into diacylglycerol. Last, the enzyme diacylglycerol O-acyltransferase synthesizes triacylglycerol from diacylglycerol and a fatty acyl-CoA.

## Steps
1. NADH + Dihydroxyacetone phosphate + Hydrogen Ion => NAD + Glycerol 3-phosphate; catalyst: Glycerol-3-phosphate dehydrogenase [NAD(+)], cytoplasmic (GPD1)
2. Eicosanoyl-CoA + Glycerol 3-phosphate => Coenzyme A + LPA(20:0/0:0); catalyst: Glycerol-3-phosphate acyltransferase 1, mitochondrial (GPAM)
3. LPA(20:0/0:0) + Isodocosanoyl-CoA => Coenzyme A + PA(20:0/i-22:0); catalyst: 1-acyl-sn-glycerol-3-phosphate acyltransferase alpha (AGPAT1)
4. Water + PA(20:0/i-22:0) => DG(20:0/i-22:0/0:0) + Phosphate; catalyst: Phosphatidate phosphatase LPIN1 (LPIN1)
5. DG(20:0/i-22:0/0:0) + Isoeicosanoyl-CoA => Coenzyme A + TG(20:0/i-22:0/i-20:0); catalyst: Diacylglycerol O-acyltransferase 1 (DGAT1)

## Linked pathways
Glycolysis via Dihydroxyacetone phosphate

## Proteins
Glycerol-3-phosphate acyltransferase 1, mitochondrial (GPAM, Q9HCL2); Glycerol-3-phosphate dehydrogenase [NAD(+)], cytoplasmic (GPD1, P21695); 1-acyl-sn-glycerol-3-phosphate acyltransferase alpha (AGPAT1, Q99943); Diacylglycerol O-acyltransferase 1 (DGAT1, O75907); Phosphatidate phosphatase LPIN1 (LPIN1, Q14693)

## Metabolites
Coenzyme A; DG(20:0/i-22:0/0:0); Dihydroxyacetone phosphate; Eicosanoyl-CoA; Glycerol 3-phosphate; Hydrogen Ion; Isodocosanoyl-CoA; Isoeicosanoyl-CoA; LPA(20:0/0:0); NAD; NADH; PA(20:0/i-22:0); Phosphate; TG(20:0/i-22:0/i-20:0); Water

## References
PMID 18238778, PMID 21873652, PMID 16214399, PMID 8944226, PMID 24549054, PMID 7772607, PMID 14702039, PMID 17974005

Pathway: De Novo Triacylglycerol Biosynthesis TG(20:0/i-22:0/i-20:0) (SMP0034385, PW035287)